BiGGr 562_47724: Glutamate metabolism
Organism: Escherichia coli (genome 562.47724)
4 reactions and 6 genes.
The model file names no subsystems; reactions are grouped by the subsystem or pathway that their identifiers have in BiGG, VMH, KEGG or MetaCyc, so a group may be only a fragment of its pathway.

1. glutaminase (GLUNpp), EC 1.4.1.13, 1.4.7.1, 3.5.1.2
   L-glutamine + H2O => L-glutamate(1-) + ammonium  (periplasm)
   Genes: AGOBELDC_02155

2. Glutamate Decarboxylase (GLUDC), EC 4.1.1.15
   L-glutamate(1-) + hydron => gamma-aminobutyric acid + CO2  (cytosol)
   Genes: AGOBELDC_02745 or AGOBELDC_00642

3. glutamate synthase (NADPH) (GLUSy), EC 1.4.1.13
   2-oxoglutarate(2-) + L-glutamine + hydron + NADPH(4-) => 2 L-glutamate(1-) + NADP(3-)  (cytosol)
   Genes: AGOBELDC_02439 and AGOBELDC_02438

4. glutamine synthetase (GLNS), EC 6.3.1.2
   ATP(4-) + L-glutamate(1-) + ammonium => ADP(3-) + L-glutamine + hydron + phosphate  (cytosol)
   Genes: AGOBELDC_03125